Carbon fixation in photosynthetic organisms in an organism or community that the file does not name
Subsystem of Anaerotruncus_SEED_model (itsamit/BovineGut), a genome-scale metabolic model of an organism or community that the file does not name. It holds 3 reactions and 4 genes.
The model file names no subsystems; reactions are grouped by the subsystem or pathway that their identifiers have in BiGG, VMH, KEGG or MetaCyc, so a group may be only a fragment of its pathway.

reaction | equation | compartment | EC | gene rule | PMID
rxn01334_c0: Sedoheptulose 1,7-bisphosphate D-glyceraldehyde-3-phosphate-lyase | Sedoheptulose 1,7-bisphosphate <=> Glycerone-phosphate + D-Erythrose4-phosphate | cytosol_0 | 4.1.2.-, 4.1.2.13 | fig|6666666.1104744.peg.2822 | -
rxn00785_c0: D Fructose 6 phosphate D glyceraldehyde 3 phosphate glycolaldehyde transferase | D-fructose-6-phosphate + Glyceraldehyde3-phosphate <=> D-Xylulose5-phosphate + D-Erythrose4-phosphate | cytosol_0 | 2.2.1.1 | fig|6666666.1104744.peg.2145 or fig|6666666.1104744.peg.2146 | -
rxn01345_c0: Sedoheptulose 1,7-bisphosphate 1-phosphohydrolase | H2O + Sedoheptulose 1,7-bisphosphate => Phosphate + Sedoheptulose7-phosphate | cytosol_0 | 3.1.3.11, 3.1.3.37 | fig|6666666.1104744.peg.1804 | -

Genes: fig|6666666.1104744.peg.2822, fig|6666666.1104744.peg.1804, fig|6666666.1104744.peg.2145, fig|6666666.1104744.peg.2146